Pyrimidine metabolism in an organism or community that the file does not name
Subsystem of NT5019 (franciscozorrilla/melanie_screen_GEMs), a genome-scale metabolic model of an organism or community that the file does not name. It holds 4 reactions and 4 genes.
The model file names no subsystems; reactions are grouped by the subsystem or pathway that their identifiers have in BiGG, VMH, KEGG or MetaCyc, so a group may be only a fragment of its pathway.

reaction | equation | compartment | EC | gene rule | PMID
DCMP deaminase | DCMP + H+ + H2O <-> DUMP + Ammonium | cytosol | 3.5.4.12 | NZ_CP085932_1_2524 | -
ITP:cytidine 5'-phosphotransferase | Cytidine + ITP -> CMP + H+ + IDP | cytosol | 2.7.1.48 | NZ_CP085932_1_1331 | -
Nucleoside-triphosphatase (UTP) | H2O + UTP -> H+ + Phosphate + UDP | cytosol | 3.6.1.5 | NZ_CP085932_1_499 | -
Uridine kinase (ITP:Uridine) | ITP + Uridine -> H+ + IDP + UMP | cytosol | 2.7.1.48 | NZ_CP085932_1_1331 or NZ_CP085932_1_562 | -

Genes: NZ_CP085932_1_2524, NZ_CP085932_1_1331, NZ_CP085932_1_499, NZ_CP085932_1_562